One subsystem of Model Exported from COBRA Toolbox (emilpaulitz/PCM), a genome-scale metabolic model of Arabidopsis thaliana: 10 reactions and 17 genes.

1. 2-(Nomega-L-arginino)succinate arginine-lyase (fumarate-forming), EC 4.3.2.1
   N-(L-Arginino)succinate <=> L-Arginine + 2 H+, proton + Fumarate  (chloroplast)
   Genes: AT5G10920 [At5g10920]

2. N2-Acetyl-L-ornithine:L-glutamate N-acetyltransferase, EC 2.3.1.35
   Glutamate + H+, proton + N-Acetylornithine => L-Ornithine + N-Acetyl-L-glutamate  (chloroplast)
   Genes: AT2G37500 [At2g37500]

3. Carbamoyl-phosphate:L-ornithine carbamoyltransferase, EC 2.1.3.3
   L-Ornithine + Carbamoyl phosphate <=> Orthophosphate + L-Citrulline  (chloroplast)
   Genes: OTC [At1g75330]

4. L-Citrulline:L-aspartate ligase (AMP-forming), EC 6.3.4.5
   Adenosine 5-triphosphate + Aspartate + L-Citrulline => Diphosphate, Pyrophosphate + Adenosine 5-monophosphate + N-(L-Arginino)succinate  (chloroplast)
   Genes: AT4G24830 [At4g24830]

5. ATP:N-acetyl-L-glutamate 5-phosphotransferase, EC 2.7.2.8
   Adenosine 5-triphosphate + H+, proton + N-Acetyl-L-glutamate <=> Adenosine 5-diphosphate + N-Acetyl-L-glutamate 5-phosphate  (chloroplast)
   Genes: NAGK [At3g57560]

6. N-acetyl-L-glutamate-5-semialdehyde:NADP+ 5-oxidoreductase (phosphrylating), EC 1.2.1.38
   NADP+ + Orthophosphate + H+, proton + N-Acetyl-L-glutamate 5-semialdehyde <=> NADPH + N-Acetyl-L-glutamate 5-phosphate  (chloroplast)
   Genes: AT2G19940 [At2g19940]

7. acetyl-CoA:L-glutamate N-acetyltransferase, EC 2.3.1.1
   [FA0705] CoA 2:0 [Acetyl coenzyme A] + Glutamate + H+, proton <=> CoA + N-Acetyl-L-glutamate  (chloroplast)
   Genes: NAGS1 [At2g22910] or AT2G37500 [At2g37500] or NAGS2 [At4g37670]

8. N2-Acetyl-L-ornithine:2-oxoglutarate aminotransferase, EC 2.6.1.11
   alpha-Ketoglutarate, 2-Oxoglutarate + H+, proton + N-Acetylornithine <=> Glutamate + N-Acetyl-L-glutamate 5-semialdehyde  (chloroplast)
   Genes: WIN1 [At1g80600]

9. Gln synthetase, EC 6.3.1.2
   Adenosine 5-triphosphate + Ammonia + Glutamate => Adenosine 5-diphosphate + Orthophosphate + Glutamine + H+, proton  (chloroplast)
   Genes: GLN1;5 [At1g48470] or GSR2 [At1g66200] or GLN1.3 [At3g17820] or GLN1;4 [At5g16570] or GS2 [At5g35630] or GSR 1 [At5g37600]

10. CBP synthase, EC 6.3.5.5
   H2O, water + 2 Adenosine 5-triphosphate + Glutamine + Bicarbonate => 2 Adenosine 5-diphosphate + Orthophosphate + Glutamate + 2 H+, proton + Carbamoyl phosphate  (chloroplast)
   Genes: CARB [At1g29900] and CARA [At3g27740]

Subsystem: MetaCyc:L-arginine biosynthesis II (acetyl cycle)